Path2Models BMID000000140853: Reactions with no subsystem (part 3 of 6)
Organism: Solibacter usitatus (strain Ellin6076)
779 reactions and 769 genes.

- 2 5'-deoxyadenosine + 2 L-methionine zwitterion + a [lipoyl-carrier protein] N6-lipoyl-L-lysine ⇌ 2 S-adenosyl-L-methionine + a [lipoyl-carrier protein] N6-octanoyl-L-lysine + 2 hydrogen sulfide in the intracellular. MNXR63990_i (EC 2.8.1.8), encoded by MetaCyc_GHSK_1516_MONOMER or MetaCyc_GHSK_4743_MONOMER.
- ATP + octanoate + lipoylprotein ⇌ diphosphate(3-) + AMP + a [lipoyl-carrier protein] N6-octanoyl-L-lysine in the intracellular. MNXR63877_i, no gene assigned.
- H(+) + 2 phosphate ⇌ diphosphate(3-) + H2O in the intracellular. diphosphate phosphohydrolase (EC 3.6.1.1), encoded by MetaCyc_GHSK_3062_MONOMER or MetaCyc_GHSK_2886_MONOMER or MetaCyc_GHSK_3035_MONOMER or MetaCyc_GHSK_5585_MONOMER.
- H(+) + ATP + molybdopterin(3-) ⇌ diphosphate(3-) + adenylyl-molybdopterin in the intracellular. MNXR63502_i (EC 2.7.7.75), encoded by MetaCyc_GHSK_1417_MONOMER.
- H(+) + molybdic acid + adenylyl-molybdopterin ⇌ 3 H(+) + AMP + H2O + MoO2-molybdopterin cofactor in the intracellular. adenylyl-molybdopterin:molybdate molybdate transferase (AMP-forming) (EC 2.10.1.1), encoded by MetaCyc_GHSK_1419_MONOMER.
- H(+) + MoO2-molybdopterin cofactor + GTP ⇌ diphosphate(3-) + Mo(VI)-molybdopterin guanine dinucleotide in the intracellular. MNXR63860_i (EC 2.7.7.77), encoded by MetaCyc_GHSK_4624_MONOMER.
- diphosphate(3-) + RNA ⇌ RNA + ribonucleoside triphosphate in the intracellular. MNXR14612_i (EC 2.7.7.48, 2.7.7.6), encoded by MetaCyc_GHSK_5579_MONOMER or MetaCyc_GHSK_5131_MONOMER or MetaCyc_GHSK_5499_MONOMER or MetaCyc_GHSK_5500_MONOMER.
- RNA + H2O ⇌ a 3' phosphooligonucleotide + nucleoside 3'-phosphate in the intracellular. MNXR61660_i (EC 3.1.27.1, 3.1.27.5), encoded by MetaCyc_GHSK_4214_MONOMER.
- H2O + a nucleoside 2',3'-cyclic phosphate ⇌ H(+) + nucleoside 3'-phosphate in the intracellular. Nucleoside-2',3'-cyclic-phosphate 3'-nucleotidohydrolase (EC 3.1.4.16), encoded by MetaCyc_GHSK_1306_MONOMER.
- RNA + ribonucleoside diphosphate ⇌ RNA + phosphate in the intracellular. MNXR17217_i (EC 2.7.7.56, 2.7.7.8), encoded by MetaCyc_GHSK_7774_MONOMER or MetaCyc_GHSK_7810_MONOMER.
- H(+) + ATP + ribonucleoside diphosphate ⇌ ribonucleoside triphosphate + ADP in the intracellular. ATP:nucleoside-diphosphate phosphotransferase (EC 2.7.4.6), encoded by MetaCyc_GHSK_3406_MONOMER.
- H2O + ribonucleoside triphosphate ⇌ H(+) + diphosphate(3-) + a nucleoside monophosphate in the intracellular. MNXR36946_i (EC 3.6.1.19), encoded by MetaCyc_GHSK_7775_MONOMER.
- DNA ⇌ a nucleoside monophosphate in the intracellular. MNXR37948_i (EC 3.1.11.-), encoded by MetaCyc_GHSK_4321_MONOMER or MetaCyc_GHSK_7457_MONOMER.
- a tRNA precursor with a 5' extension and a long 3' trailer ⇌ a tRNA precursor with a 5' extension + a nucleoside monophosphate in the intracellular. MNXR37944_i (EC 3.1.13.1), encoded by MetaCyc_GHSK_5540_MONOMER.
- a tRNA precursor with a 5' extension ⇌ a single-stranded RNA + an uncharged tRNA in the intracellular. MNXR24308_i (EC 3.1.26.5), encoded by MetaCyc_GHSK_4214_MONOMER.
- RNase E degradation substrate mRNA ⇌ a single-stranded RNA in the intracellular. MNXR19661_i (EC 3.1.26.12), encoded by MetaCyc_GHSK_4214_MONOMER.
- RNase E mRNA processing substrate ⇌ RNase E processing product mRNA + a single-stranded RNA in the intracellular. MNXR24321_i (EC 3.1.26.12), encoded by MetaCyc_GHSK_4214_MONOMER.
- a tRNA precursor with a 5' extension and a short 3' extension ⇌ a single-stranded RNA + a tRNA precursor with a short 3' extension in the intracellular. MNXR19665_i (EC 3.1.26.5), encoded by MetaCyc_GHSK_4214_MONOMER.
- 5S rRNA + 2 a single-stranded RNA ⇌ 9S rRNA in the intracellular. MNXR24322_i (EC 3.1.26.12), encoded by MetaCyc_GHSK_4214_MONOMER.
- RNase G degradation substrate mRNA ⇌ 2 a single-stranded RNA in the intracellular. MNXR24323_i (EC 3.1.26.12), encoded by MetaCyc_GHSK_4214_MONOMER.
- RNase III mRNA processing substrate ⇌ RNase III processing product mRNA + 2 a single-stranded RNA in the intracellular. MNXR19663_i (EC 3.1.26.3), encoded by MetaCyc_GHSK_4214_MONOMER or MetaCyc_GHSK_1827_MONOMER.
- a tRNA precursor with a short 3' extension ⇌ an uncharged tRNA + a nucleoside monophosphate in the intracellular. MNXR38002_i (EC 3.1.13.5), no gene assigned.
- ribonucleoside diphosphate + an uncharged tRNA ⇌ a tRNA precursor with a short 3' extension + phosphate in the intracellular. MNXR38000_i (EC 2.7.7.56), encoded by MetaCyc_GHSK_7774_MONOMER.
- a tRNA precursor with a 5' extension and a long 3' trailer ⇌ a tRNA precursor with a 5' extension and a short 3' extension + a nucleoside monophosphate in the intracellular. MNXR37998_i (EC 3.1.13.1), encoded by MetaCyc_GHSK_4214_MONOMER or MetaCyc_GHSK_5540_MONOMER.
- a polycistronic tRNA precursor ⇌ a tRNA precursor with a 5' extension and a short 3' extension + a polycistronic tRNA precursor in the intracellular. MNXR24313_i (EC 3.1.26.12), encoded by MetaCyc_GHSK_4214_MONOMER.
- a tRNA precursor with a 5' extension and a short 3' extension ⇌ a tRNA precursor with a 5' extension + a nucleoside monophosphate in the intracellular. MNXR38001_i (EC 3.1.13.5), no gene assigned.
- ribonucleoside diphosphate + a tRNA precursor with a 5' extension ⇌ a tRNA precursor with a 5' extension and a short 3' extension + phosphate in the intracellular. MNXR37999_i (EC 2.7.7.56), encoded by MetaCyc_GHSK_7774_MONOMER.
- a nucleoside monophosphate ⇌ mutated tRNA in the intracellular. MNXR38004_i (EC 3.1.13.1), encoded by MetaCyc_GHSK_5540_MONOMER.
- a nucleoside monophosphate ⇌ RNase II degradation substrate mRNA in the intracellular. MNXR36848_i (EC 3.1.13.1), encoded by MetaCyc_GHSK_4214_MONOMER or MetaCyc_GHSK_5540_MONOMER.
- H2O + a dinucleotide (nucleic acid) ⇌ 2 H(+) + 2 a nucleoside monophosphate in the intracellular. MNXR62054_i (EC 3.6.1.9), encoded by MetaCyc_GHSK_1792_MONOMER or MetaCyc_GHSK_1999_MONOMER or MetaCyc_GHSK_4439_MONOMER or MetaCyc_GHSK_6226_MONOMER.
- DNA ⇌ DNA + a nucleoside monophosphate in the intracellular. MNXR36846_i (EC 3.1.11.2), encoded by MetaCyc_GHSK_6780_MONOMER.
- H2O + a RNA-DNA hybrid ⇌ DNA + a nucleoside monophosphate in the intracellular. MNXR61655_i (EC 3.1.26.4), encoded by MetaCyc_GHSK_2591_MONOMER or MetaCyc_GHSK_6730_MONOMER.
- RNase R degradation substrate RNA: + H2O ⇌ a nucleoside monophosphate + a diribonucleotide: in the intracellular. RXN0-7023, encoded by MetaCyc_GHSK_5283_MONOMER.
- H2O + single-stranded DNA ⇌ a single-stranded oligodeoxyribonucleotide + a nucleoside monophosphate in the intracellular. MNXR61637_i (EC 3.1.11.6), encoded by MetaCyc_GHSK_302_MONOMER or MetaCyc_GHSK_1124_MONOMER.
- 2'-deoxyribonucleoside triphosphate + DNA ⇌ diphosphate(3-) + DNA in the intracellular. Deoxynucleoside triphosphate:DNA deoxynucleotidyltransferase (EC 2.7.7.31, 2.7.7.49, 2.7.7.7), encoded by MetaCyc_GHSK_4321_MONOMER or MetaCyc_GHSK_7457_MONOMER or MetaCyc_GHSK_2_MONOMER or MetaCyc_GHSK_12_MONOMER or MetaCyc_GHSK_855_MONOMER or MetaCyc_GHSK_1359_MONOMER or MetaCyc_GHSK_1743_MONOMER or MetaCyc_GHSK_3194_MONOMER or MetaCyc_GHSK_7086_MONOMER or MetaCyc_GHSK_7382_MONOMER or MetaCyc_GHSK_2040_MONOMER or MetaCyc_GHSK_3344_MONOMER or MetaCyc_GHSK_7689_MONOMER or MetaCyc_GHSK_2580_MONOMER.
- DNA + 2,6-diamino-5-formamido-4-hydroxypyrimidine ⇌ a DNA containing ring-opened 7-methylguanine + H2O in the intracellular. MNXR36914_i (EC 3.2.2.23), encoded by MetaCyc_GHSK_3494_MONOMER or MetaCyc_GHSK_6750_MONOMER.
- DNA + an alkylated nucleobase ⇌ an alkylated DNA + H2O in the intracellular. MNXR61738_i (EC 3.2.2.21), encoded by MetaCyc_GHSK_6352_MONOMER.
- H2O + DNA ⇌ a double stranded DNA with 5'-terminal phosphate in the intracellular. MNXR61646_i (EC 3.1.21.4, 3.1.21.5), encoded by MetaCyc_GHSK_1710_MONOMER.
- DNA + NAD(+) + (deoxynucleotides)(m) ⇌ AMP + beta-nicotinamide D-ribonucleotide + (deoxynucleotides)(m) in the intracellular. MNXR61938_i (EC 6.5.1.2), encoded by MetaCyc_GHSK_7816_MONOMER.
- diphosphate(3-) + AMP + deoxyribonucleotide ⇌ deoxyribonucleotide + ATP + (deoxynucleotides)(m) in the intracellular. MNXR61937_i (EC 6.5.1.1), encoded by MetaCyc_GHSK_5118_MONOMER.
- 4-hydroxybenzoate + all-trans-Heptaprenyl diphosphate ⇌ diphosphate(3-) + 3-heptaprenyl-4-hydroxybenzoate in the intracellular. MNXR63715_i (EC 2.5.1.39), encoded by MetaCyc_GHSK_1322_MONOMER.
- H(+) + diphosphate(3-) + 3-decaprenyl-4-hydroxybenzoate ⇌ 4-hydroxybenzoate + all-trans-decaprenyl diphosphate in the intracellular. MNXR56197_i (EC 2.5.1.39), encoded by MetaCyc_GHSK_1322_MONOMER.
- 4-hydroxybenzoate + a polyisoprenyl diphosphate ⇌ diphosphate(3-) + a 4-hydroxy-3-polyprenylbenzoate in the intracellular. MNXR21421_i (EC 2.5.1.39), encoded by MetaCyc_GHSK_1322_MONOMER.
- 2 H(+) + diphosphate(3-) + AMP + a [tRNAIle2]-2-lysidine34 ⇌ a [tRNAIle2]-cytidine34 + ATP + L-lysinium(1+) in the intracellular. MNXR63196_i (EC 6.3.4.19), encoded by MetaCyc_GHSK_7126_MONOMER.
- H(+) + diphosphate(3-) + GTP ⇌ H(+) + guanosine 3'-diphosphate 5'-triphosphate + H2O in the intracellular. MNXR63945_i (EC 3.1.7.2), encoded by MetaCyc_GHSK_1297_MONOMER.
- ATP + a glutamine synthase ⇌ diphosphate(3-) + adenylyl-glutamine synthase in the intracellular. MNXR20434_i (EC 2.7.7.42), encoded by MetaCyc_GHSK_70_MONOMER.
- H2O + GTP ⇌ H(+) + diphosphate(3-) + 7,8-dihydro-D-neopterin 2',3'-cyclic phosphate(1-) + formate in the intracellular. MNXR20824_i (EC 3.5.4.n2), encoded by MetaCyc_GHSK_1418_MONOMER or MetaCyc_GHSK_6474_MONOMER.
- 3 H(+) + 5'-deoxyadenosine + formate + L-methionine zwitterion + 4-amino-2-methyl-5-phosphonatomethylpyrimidine(2-) + carbon monoxide ⇌ S-adenosyl-L-methionine + 5-amino-1-(5-phosphonato-D-ribosyl)imidazol-3-ium in the intracellular. MNXR57577_i (EC 4.1.99.17), encoded by MetaCyc_GHSK_1414_MONOMER.
- H(+) + menaquinol-13 + S-adenosyl-L-homocysteine ⇌ S-adenosyl-L-methionine + demethylmenaquinol-13 in the intracellular. MNXR23778_i (EC 2.1.1.163), encoded by MetaCyc_GHSK_2733_MONOMER or MetaCyc_GHSK_5234_MONOMER or MetaCyc_GHSK_7396_MONOMER.
- H(+) + menaquinol-12 + S-adenosyl-L-homocysteine ⇌ S-adenosyl-L-methionine + demethylmenaquinol-12 in the intracellular. MNXR23775_i (EC 2.1.1.163), encoded by MetaCyc_GHSK_2733_MONOMER or MetaCyc_GHSK_5234_MONOMER or MetaCyc_GHSK_7396_MONOMER.
- H(+) + menaquinone-7 + S-adenosyl-L-homocysteine ⇌ demethylmenaquinone-7 + S-adenosyl-L-methionine in the intracellular. MNXR23690_i (EC 2.1.1.163), no gene assigned.
- H(+) + S-adenosyl-L-homocysteine + menaquinol-8 ⇌ S-adenosyl-L-methionine + 2-demethylmenaquinol-8 in the intracellular. MNXR710_i (EC 2.1.1.163), encoded by MetaCyc_GHSK_2733_MONOMER or MetaCyc_GHSK_5234_MONOMER or MetaCyc_GHSK_7396_MONOMER.
- H(+) + S-adenosyl-L-homocysteine + menaquinol-6 ⇌ S-adenosyl-L-methionine + demethylmenaquinol-6 in the intracellular. MNXR23710_i (EC 2.1.1.163), encoded by MetaCyc_GHSK_2733_MONOMER or MetaCyc_GHSK_5234_MONOMER or MetaCyc_GHSK_7396_MONOMER.
- S-adenosyl-L-methionine + peptidyl-glutamate ⇌ a protein-L-glutamate--O5-methyl-ester + S-adenosyl-L-homocysteine in the intracellular. MNXR61903_i (EC 2.1.1.80), encoded by MetaCyc_GHSK_5410_MONOMER.
- methanol + peptidyl-glutamate ⇌ a protein-L-glutamate--O5-methyl-ester + H2O in the intracellular. MNXR62022_i (EC 3.1.1.61), encoded by MetaCyc_GHSK_5414_MONOMER.
- H(+) + S-adenosyl-L-homocysteine + a protein L-β-isoaspartate α-methyl ester ⇌ S-adenosyl-L-methionine + a [protein]-L-β-isoaspartate in the intracellular. MNXR19361_i (EC 2.1.1.77), encoded by MetaCyc_GHSK_7400_MONOMER.
- H(+) + S-adenosyl-L-homocysteine + 5'-deoxyadenosine + L-methionine zwitterion + an unsulfurated sulfur acceptor + 2-methylthio-N-6-isopentyl adenosine-37 tRNA ⇌ 2 S-adenosyl-L-methionine + N-6-isopentyl adenosine-37 tRNA + S-sulfanyl-[acceptor] in the intracellular. MNXR49860_i (EC 2.8.1.-), encoded by MetaCyc_GHSK_6754_MONOMER.
- an L-cysteine desulfurase + S-sulfanyl-[acceptor] ⇌ an [L-cysteine desulfurase]-S-sulfanyl-L-cysteine + a sulfur acceptor in the intracellular. MNXR49618_i, encoded by MetaCyc_GHSK_7750_MONOMER or MetaCyc_GHSK_7753_MONOMER.
- AMP + an L-cysteine desulfurase + a thiocarboxy-adenylated-[ThiS-Protein] ⇌ an [L-cysteine desulfurase]-S-sulfanyl-L-cysteine + a carboxy-adenylated-[ThiS sulfur-carrier protein] in the intracellular. MNXR22265_i, no gene assigned.
- L-cysteine zwitterion + an L-cysteine desulfurase ⇌ L-alanine zwitterion + an [L-cysteine desulfurase]-S-sulfanyl-L-cysteine in the intracellular. MNXR24160_i (EC 2.8.1.7), encoded by MetaCyc_GHSK_7750_MONOMER or MetaCyc_GHSK_7753_MONOMER.
- a carboxy-adenylated small subunit of molybdopterin synthase + an [L-cysteine desulfurase]-S-sulfanyl-L-cysteine ⇌ a thiocarboxylated small subunit of molybdopterin synthase + AMP + an L-cysteine desulfurase in the intracellular. MNXR22178_i (EC 2.8.1.11), no gene assigned.
- 2 a small subunit of molybdopterin synthase + molybdopterin(3-) ⇌ 2 a thiocarboxylated small subunit of molybdopterin synthase + precursor Z + H2O in the intracellular. MNXR63500_i (EC 2.8.1.12), encoded by MetaCyc_GHSK_5954_MONOMER.
- diphosphate(3-) + precursor Z ⇌ GTP in the intracellular. MNXR9544_i (EC 4.1.99.18), encoded by MetaCyc_GHSK_6474_MONOMER.
- H(+) + L-cysteine zwitterion + a sulfur acceptor ⇌ L-alanine zwitterion + S-sulfanyl-[acceptor] in the intracellular. MNXR62633_i (EC 2.8.1.7), encoded by MetaCyc_GHSK_7750_MONOMER or MetaCyc_GHSK_7753_MONOMER.
- L-cysteine zwitterion + a [ThiI sulfur-carrier protein]-L-cysteine ⇌ a [ThiI sulfur-carrier protein]-S-sulfanylcysteine + L-alanine zwitterion in the intracellular. MNXR49832_i (EC 2.8.1.7), encoded by MetaCyc_GHSK_7750_MONOMER or MetaCyc_GHSK_7753_MONOMER.
- a ThiI sulfur-carrier protein + AMP + a thiocarboxy-adenylated-[ThiS-Protein] ⇌ a [ThiI sulfur-carrier protein]-S-sulfanylcysteine + a carboxy-adenylated-[ThiS sulfur-carrier protein] in the intracellular. MNXR24016_i, no gene assigned.
- H(+) + S-adenosyl-L-homocysteine + a [protein]-N5-methyl-L-glutamine ⇌ S-adenosyl-L-methionine + a [protein]-L-glutamine in the intracellular. MNXR24116_i, encoded by MetaCyc_GHSK_6719_MONOMER.
- 2 H(+) + an epoxyqueuosine34 in tRNA + adenine + L-methionine zwitterion ⇌ a 7-aminomethyl-7-deazaguanosine34 in tRNA + S-adenosyl-L-methionine in the intracellular. MNXR24120_i (EC 2.4.99.17), encoded by MetaCyc_GHSK_6403_MONOMER.
- 7-ammoniomethyl-7-deazaguanine + a guanine34 in tRNA ⇌ a 7-aminomethyl-7-deazaguanosine34 in tRNA + guanine in the intracellular. MNXR63854_i (EC 2.4.2.29), encoded by MetaCyc_GHSK_1288_MONOMER.
- H2O + guanosine ⇌ aldehydo-D-ribose + guanine in the intracellular. MNXR24172_i (EC 3.2.2.1), no gene assigned.
- H(+) + ADP + D-ribose 5-phosphate ⇌ aldehydo-D-ribose + ATP in the intracellular. MNXR62118_i (EC 2.7.1.15), encoded by MetaCyc_GHSK_7036_MONOMER.
- beta-D-ribose ⇌ aldehydo-D-ribose in the intracellular. MNXR24255_i, no gene assigned.
- H2O + adenosine ⇌ adenine + aldehydo-D-ribose in the intracellular. MNXR20082_i (EC 3.2.2.7), encoded by MetaCyc_GHSK_6515_MONOMER.
- H(+) + ribose-1-arsenate + dihydrolipoate ⇌ lipoate + aldehydo-D-ribose + arsenite(1-) in the intracellular. MNXR22786_i, encoded by MetaCyc_GHSK_2504_MONOMER or MetaCyc_GHSK_5021_MONOMER.
- H2O + uridine ⇌ uracil + aldehydo-D-ribose in the intracellular. MNXR6175_i (EC 3.2.2.3), encoded by MetaCyc_GHSK_6515_MONOMER.
- H2O + cytidine ⇌ aldehydo-D-ribose + cytosine in the intracellular. MNXR5507_i (EC 3.2.2.-), no gene assigned.
- uracil + an AP(apurinic or apyrimidinic) site created by glycosylic bond cleavage ⇌ a DNA with uracil in the intracellular. MNXR24137_i (EC 3.2.2.27), encoded by MetaCyc_GHSK_4873_MONOMER.
- H2O + arsenite(1-) + an oxidized glutaredoxin ⇌ a reduced glutaredoxin + arsenate(2-) in the intracellular. MNXR24028_i (EC 1.20.4.1), encoded by MetaCyc_GHSK_2504_MONOMER or MetaCyc_GHSK_5021_MONOMER.
- H(+) + queuine + a guanine34 in tRNA ⇌ guanine + queuosine at position 34 of a tRNA in the intracellular. MNXR62085_i (EC 2.4.2.29), encoded by MetaCyc_GHSK_1288_MONOMER.
- an epoxyqueuosine34 in tRNA ⇌ queuosine at position 34 of a tRNA in the intracellular. MNXR49556_i, encoded by MetaCyc_GHSK_3607_MONOMER.
- S-adenosyl-L-homocysteine + precorrin-2(7-) ⇌ S-adenosyl-L-methionine + precorrin-1(8-) in the intracellular. MNXR6043_i (EC 2.1.1.107), encoded by MetaCyc_GHSK_67_MONOMER or MetaCyc_GHSK_183_MONOMER or MetaCyc_GHSK_3210_MONOMER.
- H(+) + S-adenosyl-L-homocysteine + precorrin-1(8-) ⇌ S-adenosyl-L-methionine + uroporphyrinogen III(8-) in the intracellular. S-adenosyl-L-methionine:uroporphyrinogen-III C-methyltransferase (EC 2.1.1.107), encoded by MetaCyc_GHSK_1050_MONOMER or MetaCyc_GHSK_183_MONOMER or MetaCyc_GHSK_3210_MONOMER.
- H(+) + 2 S-adenosyl-L-homocysteine + precorrin-2(7-) ⇌ 2 S-adenosyl-L-methionine + uroporphyrinogen III(8-) in the intracellular. MNXR5286_i (EC 2.1.1.107), encoded by MetaCyc_GHSK_183_MONOMER or MetaCyc_GHSK_3210_MONOMER.
- H(+) + S-adenosyl-L-homocysteine + ubiquinol-8 ⇌ S-adenosyl-L-methionine + 3-demethylubiquinol-8 in the intracellular. MNXR1632_i (EC 2.1.1.64), encoded by MetaCyc_GHSK_3318_MONOMER.
- H2O + 3-demethylubiquinol-8 + an oxidized electron acceptor ⇌ 5-methoxy-2-methyl-3-octaprenylhydroquinone + AH2 + dioxygen in the intracellular. MNXR62055_i (EC 1.14.-.-), no gene assigned.
- H(+) + 5-methoxy-2-methyl-3-octaprenylhydroquinone + S-adenosyl-L-homocysteine ⇌ S-adenosyl-L-methionine + 6-methoxy-2-octaprenylhydroquinone in the intracellular. MNXR36762_i (EC 2.1.1.201), encoded by MetaCyc_GHSK_7396_MONOMER.
- H2O + NADP(+) + 6-methoxy-2-octaprenylhydroquinone ⇌ H(+) + 2-methoxy-6-(all-trans-octaprenyl)phenol + dioxygen + NADPH in the intracellular. MNXR36761_i (EC 1.14.13.-), no gene assigned.
- H(+) + urate + H2O + dioxygen ⇌ 5-hydroxyisouric acid + hydrogen peroxide in the intracellular. MNXR26467_i (EC 1.7.3.3), encoded by MetaCyc_GHSK_363_MONOMER.
- H2O + A + 2 dioxygen ⇌ 2 H(+) + 2 superoxide + a primary alcohol in the intracellular. MNXR62642_i (EC 1.17.3.2), encoded by MetaCyc_GHSK_360_MONOMER.
- acceptor beta-D-glucuronoside + H2O ⇌ a primary alcohol + D-glucuronate in the intracellular. MNXR61891_i (EC 3.2.1.31), encoded by MetaCyc_GHSK_7352_MONOMER.
- H2O + glycerol 1-phosphodiester ⇌ H(+) + sn-glycerol 3-phosphate(2-) + a primary alcohol in the intracellular. Glycerophosphodiester glycerophosphohydrolase (EC 3.1.4.46), encoded by MetaCyc_GHSK_4954_MONOMER or MetaCyc_GHSK_7044_MONOMER.
- H2O + alpha-L-fucoside ⇌ L-fucose + a primary alcohol in the intracellular. alpha-L-fucoside fucohydrolase (EC 3.2.1.51), encoded by MetaCyc_GHSK_2681_MONOMER or MetaCyc_GHSK_4246_MONOMER or MetaCyc_GHSK_7160_MONOMER.
- a primary alcohol + phosphate ⇌ phosphate monoester (0) + H2O in the intracellular. phosphate-monoester phosphohydrolase (EC 3.1.3.1, 3.1.3.2), encoded by MetaCyc_GHSK_1117_MONOMER or MetaCyc_GHSK_5262_MONOMER.
- H2O + alpha-D-glucosiduronic acid ⇌ H(+) + a primary alcohol + D-glucuronate in the intracellular. MNXR61688_i (EC 3.2.1.139), encoded by MetaCyc_GHSK_2692_MONOMER.
- H2O + NAD(+) + a primary alcohol ⇌ H(+) + NADH(2-) + alkyl hydroperoxide in the intracellular. MNXR62107_i (EC 1.8.1.-), encoded by MetaCyc_GHSK_414_MONOMER or MetaCyc_GHSK_415_MONOMER or MetaCyc_GHSK_1352_MONOMER or MetaCyc_GHSK_2838_MONOMER.
- 2 H(+) + NADH(2-) + sirohydrochlorin ⇌ H(+) + precorrin-2(7-) + NAD(+) in the intracellular. MNXR61936_i (EC 1.3.1.76), encoded by MetaCyc_GHSK_1050_MONOMER.
- H(+) + NADH(2-) ⇌ NAD(+) + H2 in the intracellular. Hydrogen:NAD+ oxidoreductase (EC 1.12.1.2, 1.8.1.15), encoded by MetaCyc_GHSK_6975_MONOMER or MetaCyc_GHSK_5058_MONOMER.
- 2 H(+) + a reduced hydrogenase 3 ⇌ an oxidized hydrogenase 3 + H2 in the intracellular. MNXR62576_i, encoded by MetaCyc_GHSK_6975_MONOMER.
- H(+) + a reduced hydrogenase 3 + CO(2) ⇌ an oxidized hydrogenase 3 + formate in the intracellular. MNXR22038_i, no gene assigned.
- 2 H(+) + H2O + dioxygen + 4-Imidazolone-5-propanoate ⇌ NH4(+) + formate + 4-oxoglutaramate in the intracellular. MNXR63351_i, no gene assigned.
- H2O + formyl-isoglutamine ⇌ formate + L-isoglutamine in the intracellular. MNXR22864_i, no gene assigned.
- H2O + N-formylkynurenine ⇌ 3 H(+) + L-kynurenine zwitterion + formate in the intracellular. MNXR37029_i (EC 3.5.1.9), encoded by MetaCyc_GHSK_3647_MONOMER.
- formate + oxalyl-CoA(5-) ⇌ oxalate(2-) + formyl-CoA in the intracellular. MNXR63855_i (EC 2.8.3.16), encoded by MetaCyc_GHSK_3118_MONOMER.
- H(+) + oxalyl-CoA(5-) ⇌ CO(2) + formyl-CoA in the intracellular. MNXR62057_i (EC 4.1.1.8), encoded by MetaCyc_GHSK_7327_MONOMER.
- glycine + a [glycine-cleavage complex H protein] N6-lipoyl-L-lysine ⇌ a [glycine-cleavage complex H protein] N6-aminomethyldihydrolipoyl-L-lysine + CO(2) in the intracellular. MNXR20389_i (EC 1.4.4.2), encoded by MetaCyc_GHSK_484_MONOMER or MetaCyc_GHSK_485_MONOMER.
- H(+) + a hexanoyl-[acp] + malonyl-CoA ⇌ CoA + CO(2) + a 3-oxo-octanoyl-[acp] in the intracellular. MNXR63793_i (EC 2.3.1.41), encoded by MetaCyc_GHSK_1937_MONOMER or MetaCyc_GHSK_1997_MONOMER or MetaCyc_GHSK_3105_MONOMER or MetaCyc_GHSK_748_MONOMER or MetaCyc_GHSK_1179_MONOMER or MetaCyc_GHSK_3578_MONOMER or MetaCyc_GHSK_7099_MONOMER or MetaCyc_GHSK_7440_MONOMER.
- H(+) + 3-methyl-2-oxobutanoate + an [apo BCAA dehydrogenase E2 protein] N6-lipoyl-L-lysine ⇌ an [apo BCAA dehydrogenase E2 protein] N6-S-[2-methylpropanoyl]dihydrolipoyl-L-lysine + CO(2) in the intracellular. MNXR61463_i (EC 1.2.4.4), encoded by MetaCyc_GHSK_7844_MONOMER or MetaCyc_GHSK_357_MONOMER.
- isobutyryl-CoA + an [apo BCAA dehydrogenase E2 protein] N6-dihydrolipoyl-L-lysine ⇌ an [apo BCAA dehydrogenase E2 protein] N6-S-[2-methylpropanoyl]dihydrolipoyl-L-lysine + CoA in the intracellular. MNXR19382_i (EC 2.3.1.168), encoded by MetaCyc_GHSK_7844_MONOMER.
- H(+) + a 2(R)-hydroperoxy fatty acid ⇌ CO(2) + H2O + fatty aldehyde in the intracellular. MNXR63219_i, no gene assigned.
- H2O + fatty aldehyde + NAD(+) ⇌ 2 H(+) + NADH(2-) + a straight chain 2,3,4-saturated fatty acid in the intracellular. MNXR64148_i (EC 1.2.1.-), encoded by MetaCyc_GHSK_1809_MONOMER.
- H(+) + NADH(2-) + acetyl-CoA(4-) + acetaldehyde ⇌ CoA + acetoin + NAD(+) in the intracellular. acetyl-CoA:acetoin O-acetyltransferase (EC 2.3.1.190), no gene assigned.
- H(+) + NADH(2-) + propanoyl-CoA ⇌ CoA + NAD(+) + propanal in the intracellular. MNXR62675_i (EC 1.2.1.-), encoded by MetaCyc_GHSK_1345_MONOMER.
- H2O + octanal + NAD(+) ⇌ 2 H(+) + NADH(2-) + octanoate in the intracellular. MNXR20704_i (EC 1.2.1.3), encoded by MetaCyc_GHSK_386_MONOMER or MetaCyc_GHSK_973_MONOMER or MetaCyc_GHSK_1345_MONOMER or MetaCyc_GHSK_2101_MONOMER or MetaCyc_GHSK_5129_MONOMER or MetaCyc_GHSK_6587_MONOMER or MetaCyc_GHSK_1809_MONOMER.
- H2O + fatty aldehyde + NAD(+) ⇌ H(+) + NADH(2-) + fatty acid anion in the intracellular. MNXR63220_i (EC 1.2.1.3), encoded by MetaCyc_GHSK_1809_MONOMER.
- H2O + aldehyde + dioxygen ⇌ H(+) + hydrogen peroxide + fatty acid anion in the intracellular. Aldehyde:oxygen oxidoreductase (EC 1.2.3.1), encoded by MetaCyc_GHSK_2951_MONOMER or MetaCyc_GHSK_7270_MONOMER.
- H2O + N-acyl-L-aspartic acid ⇌ L-aspartate(1-) + fatty acid anion in the intracellular. N-Acyl-L-aspartate amidohydrolase (EC 3.5.1.15), encoded by MetaCyc_GHSK_5971_MONOMER.
- H2O + N-acyl-D-glutamates(2-) ⇌ D-glutamate + fatty acid anion in the intracellular. N-Acyl-D-glutamate amidohydrolase (EC 3.5.1.82), encoded by MetaCyc_GHSK_4648_MONOMER.
- H2O + monocarboxylic acid amide ⇌ H(+) + NH4(+) + fatty acid anion in the intracellular. Monocarboxylic acid amide amidohydrolase (EC 3.5.1.4), encoded by MetaCyc_GHSK_3528_MONOMER or MetaCyc_GHSK_5304_MONOMER or MetaCyc_GHSK_5373_MONOMER or MetaCyc_GHSK_6701_MONOMER or MetaCyc_GHSK_7211_MONOMER or MetaCyc_GHSK_870_MONOMER or MetaCyc_GHSK_6161_MONOMER.
- 2 H(+) + H2O + hnu + flavin mononucleotide + fatty acid anion ⇌ FMNH2 + aldehyde + dioxygen in the intracellular. Alkanal,reduced-FMN:oxygen oxidoreductase (1-hydroxylating, luminescing) (EC 1.14.14.3), encoded by MetaCyc_GHSK_2567_MONOMER or MetaCyc_GHSK_4412_MONOMER.
- H2O + dioxygen + monoamine ⇌ hydrogen peroxide + aldehyde + an alkylamine in the intracellular. MNXR63782_i (EC 1.4.3.4), encoded by MetaCyc_GHSK_921_MONOMER.
- a primary alcohol + 2 an oxidized cytochrome c550 ⇌ aldehyde + 2 a reduced cytochrome c550 in the intracellular. MNXR37387_i (EC 1.1.2.8), encoded by MetaCyc_GHSK_1275_MONOMER or MetaCyc_GHSK_1276_MONOMER or MetaCyc_GHSK_1573_MONOMER or MetaCyc_GHSK_2247_MONOMER or MetaCyc_GHSK_2466_MONOMER or MetaCyc_GHSK_2605_MONOMER or MetaCyc_GHSK_2888_MONOMER or MetaCyc_GHSK_3025_MONOMER or MetaCyc_GHSK_3258_MONOMER or MetaCyc_GHSK_3334_MONOMER or MetaCyc_GHSK_4301_MONOMER or MetaCyc_GHSK_4491_MONOMER or MetaCyc_GHSK_4557_MONOMER or MetaCyc_GHSK_4965_MONOMER or MetaCyc_GHSK_5206_MONOMER or MetaCyc_GHSK_5426_MONOMER or MetaCyc_GHSK_5642_MONOMER or MetaCyc_GHSK_5878_MONOMER or MetaCyc_GHSK_6357_MONOMER or MetaCyc_GHSK_7481_MONOMER or MetaCyc_GHSK_7586_MONOMER or MetaCyc_GHSK_7981_MONOMER.
- a primary alcohol + an oxidized azurin ⇌ aldehyde + a reduced azurin in the intracellular. alcohol:azurin oxidoreductase (EC 1.1.9.1), encoded by MetaCyc_GHSK_1275_MONOMER or MetaCyc_GHSK_1276_MONOMER or MetaCyc_GHSK_1573_MONOMER or MetaCyc_GHSK_2247_MONOMER or MetaCyc_GHSK_2466_MONOMER or MetaCyc_GHSK_2605_MONOMER or MetaCyc_GHSK_2888_MONOMER or MetaCyc_GHSK_3025_MONOMER or MetaCyc_GHSK_3258_MONOMER or MetaCyc_GHSK_3334_MONOMER or MetaCyc_GHSK_4301_MONOMER or MetaCyc_GHSK_4491_MONOMER or MetaCyc_GHSK_4557_MONOMER or MetaCyc_GHSK_4965_MONOMER or MetaCyc_GHSK_5206_MONOMER or MetaCyc_GHSK_5426_MONOMER or MetaCyc_GHSK_5642_MONOMER or MetaCyc_GHSK_5878_MONOMER or MetaCyc_GHSK_6357_MONOMER or MetaCyc_GHSK_7481_MONOMER or MetaCyc_GHSK_7586_MONOMER or MetaCyc_GHSK_7981_MONOMER.
- 2 an oxidized cytochrome cL + a primary alcohol ⇌ 2 a reduced cytochrome cL + aldehyde in the intracellular. MNXR37386_i (EC 1.1.2.7), encoded by MetaCyc_GHSK_1275_MONOMER or MetaCyc_GHSK_1276_MONOMER or MetaCyc_GHSK_1573_MONOMER or MetaCyc_GHSK_2247_MONOMER or MetaCyc_GHSK_2466_MONOMER or MetaCyc_GHSK_2605_MONOMER or MetaCyc_GHSK_2888_MONOMER or MetaCyc_GHSK_3025_MONOMER or MetaCyc_GHSK_3258_MONOMER or MetaCyc_GHSK_3334_MONOMER or MetaCyc_GHSK_4301_MONOMER or MetaCyc_GHSK_4491_MONOMER or MetaCyc_GHSK_4557_MONOMER or MetaCyc_GHSK_4965_MONOMER or MetaCyc_GHSK_5206_MONOMER or MetaCyc_GHSK_5426_MONOMER or MetaCyc_GHSK_5642_MONOMER or MetaCyc_GHSK_5878_MONOMER or MetaCyc_GHSK_6357_MONOMER or MetaCyc_GHSK_7481_MONOMER or MetaCyc_GHSK_7586_MONOMER or MetaCyc_GHSK_7981_MONOMER.
- H(+) + aldehyde + NADPH ⇌ NADP(+) + a primary alcohol in the intracellular. primary_alcohol:NADP+ oxidoreductase (EC 1.1.1.2, 1.1.1.71), encoded by MetaCyc_GHSK_1275_MONOMER or MetaCyc_GHSK_1276_MONOMER or MetaCyc_GHSK_1573_MONOMER or MetaCyc_GHSK_2247_MONOMER or MetaCyc_GHSK_2466_MONOMER or MetaCyc_GHSK_2605_MONOMER or MetaCyc_GHSK_2888_MONOMER or MetaCyc_GHSK_3025_MONOMER or MetaCyc_GHSK_3258_MONOMER or MetaCyc_GHSK_3334_MONOMER or MetaCyc_GHSK_4301_MONOMER or MetaCyc_GHSK_4491_MONOMER or MetaCyc_GHSK_4557_MONOMER or MetaCyc_GHSK_4965_MONOMER or MetaCyc_GHSK_5206_MONOMER or MetaCyc_GHSK_5426_MONOMER or MetaCyc_GHSK_5642_MONOMER or MetaCyc_GHSK_5878_MONOMER or MetaCyc_GHSK_6357_MONOMER or MetaCyc_GHSK_7481_MONOMER or MetaCyc_GHSK_7586_MONOMER or MetaCyc_GHSK_7981_MONOMER.
- H2O + an oxidized flavoprotein + a primary alcohol ⇌ a reduced flavoprotein + A + dioxygen in the intracellular. alkane,reduced-flavoprotein:oxygen oxidoreductase (RH-hydroxylating) (EC 1.14.14.1), encoded by MetaCyc_GHSK_2808_MONOMER.
- an N-acetyl-β-D-hexosaminide + H2O ⇌ an N-acetyl-β-D-hexosamine + A in the intracellular. MNXR61712_i (EC 3.2.1.52), encoded by MetaCyc_GHSK_3114_MONOMER or MetaCyc_GHSK_6618_MONOMER.
- A + alpha-D-galactose ⇌ H2O + alpha-D-galactoside in the intracellular. MNXR62547_i (EC 3.2.1.22), encoded by MetaCyc_GHSK_710_MONOMER or MetaCyc_GHSK_1603_MONOMER or MetaCyc_GHSK_2848_MONOMER.
- H2O + dioxygen + acetaldehyde ⇌ H(+) + hydrogen peroxide + acetate in the intracellular. MNXR23047_i (EC 1.2.3.1), encoded by MetaCyc_GHSK_2951_MONOMER or MetaCyc_GHSK_7270_MONOMER.